One subsystem of 480.345 (emmamglass/Bacterial_Pathogens_GENRE_Database), a genome-scale metabolic model of Moraxella catarrhalis: 7 reactions and 12 genes.
The model file names no subsystems; reactions are grouped by the subsystem or pathway that their identifiers have in BiGG, VMH, KEGG or MetaCyc, so a group may be only a fragment of its pathway.
The model names genes by KEGG entries, such as cari:FNU76_10650. These are probably homologs, not this organism's own genes.

1. Undecaprenyl-diphosphate phosphohydrolase, EC 3.6.1.27
   Bactoprenyl diphosphate + H2O → Undecaprenylphosphate + Phosphate + 2 H+  (cytosol)
   Genes: cari:FNU76_10650 or mct:MCR_1340 or tmai:FVE67_06405

2. Udpmurac(Oyl-L-Ala-D-Gamma-Glu-L-Lys-D-Ala-D-Ala):Undecaprenyl-Phosphate Phospho-N-Acetylmuramoyl-Pentapeptide-Transferase, EC 2.7.8.13
   UDPMurAc(oyl-L-Ala-D-gamma-Glu-L-Lys-D-Ala-D-Ala) + Undecaprenylphosphate ⇌ MurAc(oyl-L-Ala-D-gamma-Glu-L-Lys-D-Ala-D-Ala)-diphospho- undecaprenol + UMP  (cytosol)
   Genes: mct:MCR_1773

3. Udp-N-Acetylmuramoyl-L-Alanyl-Gamma-D-Glutamyl-Meso-2,6-Diaminopimeloyl-D-Alanyl-D-Alanine:Undecaprenyl-Phosphate Phospho-N-Acetylmuramoyl-Pentapeptide-Transferase, EC 2.7.8.13
   Undecaprenylphosphate + UDP-N-acetylmuramoyl-L-alanyl-D-glutamyl-6-carboxy-L-lysyl-D-alanyl- D-alanine ⇌ UMP + Undecaprenyl-diphospho-N-acetylmuramoyl-L-alanyl-D-glutamyl-meso-2-6-diaminopimeloyl-D-alanyl-D-alanine  (cytosol)
   Genes: mct:MCR_1773

4. Udp-N-Acetyl-D-Glucosamine:Undecaprenyl-Diphospho-N-Acetylmuramoyl-L-Alanyl-Gamma-D-Glutamyl-Meso-2,6-Diaminopimeloyl-D-Alanyl-D-Alanine 4-Beta-N-Acetylglucosaminlytransferase, EC 2.4.1.227
   Undecaprenyl-diphospho-N-acetylmuramoyl-L-alanyl-D-glutamyl-meso-2-6-diaminopimeloyl-D-alanyl-D-alanine + UDP-N-acetylglucosamine ⇌ Undecaprenyl-diphospho-N-acetylmuramoyl--N-acetylglucosamine-L-ala-D-glu-meso-2-6-diaminopimeloyl-D-ala-D-ala + UDP  (cytosol)
   Genes: mct:MCR_0280

5. Udp-N-Acetyl-D-Glucosamine:N-Acetyl-Alpha-D-Muramyl(Oyl-L-Ala-Gamma-D-Glu-L-Lys-D-Ala-D-Ala)-Diphosphoundecaprenol 4-Beta-N-Acetylglucosaminlytransferase, EC 2.4.1.227
   MurAc(oyl-L-Ala-D-gamma-Glu-L-Lys-D-Ala-D-Ala)-diphospho- undecaprenol + UDP-N-acetylglucosamine ⇌ Undecaprenyl-diphospho-N-acetylmuramoyl-(N-acetylglucosamine)-L-alanyl-gamma-D-glutamyl-L-lysyl-D-alanyl-D-alanine + UDP  (cytosol)
   Genes: mct:MCR_0280

6. Udp-N-Acetylmuramoyl-L-Alanyl-D-Glutamyl-L-Lysine:Alanyl-D-Alanine Ligase (Adp-Forming), EC 6.3.2.10
   UDP-N-acetylmuramoyl-L-alanyl-D-glutamyl-L-lysine + ATP + Ala-Ala ⇌ UDP-N-acetylmuramoyl-L-alanyl-D-glutamyl-L-lysyl-D-alanyl-D-alanine + ADP + Phosphate + H+  (cytosol)
   Genes: mcat:MC25239_01688 or net:Neut_0908

7. [Poly-N-Acetyl-D-Glucosaminyl-(1->4)-(N-Acetyl-D-Muramoylpentapeptide)]-Diphosphoundecaprenol:[N-Acetyl-D-Glucosaminyl-(1->4)-N-Acetyl-D-Muramoylpentapeptide]-Diphosphoundecaprenol Polysaccharidetransferase, EC 2.4.1.129
   Bactoprenyl diphosphate → Undecaprenyl-diphospho-N-acetylmuramoyl--N-acetylglucosamine-L-ala-D-glu-meso-2-6-diaminopimeloyl-D-ala-D-ala  (cytosol)
   Genes: aba:Acid345_1065 or vna:PN96_18465 or mct:MCR_0625 or cpy:Cphy_1337 or kfl:Kfla_0061

Genes: cari:FNU76_10650, mct:MCR_1340, tmai:FVE67_06405, mcat:MC25239_01688, net:Neut_0908, aba:Acid345_1065, vna:PN96_18465, mct:MCR_0625, cpy:Cphy_1337, kfl:Kfla_0061, mct:MCR_0280, mct:MCR_1773

Subsystem: Peptidoglycan biosynthesis